AUG15_reduced_model_CF_WT_P4_Bio141 (LewisLabUCSD/iCHO3K): COA METABOLISM
Organism: an organism or community that the file does not name
19 reactions and 13 genes.

reaction | equation | compartment | EC | gene rule | PMID
r0580: N-((R)-Pantothenoyl)-L-cysteine carboxy-lyase Pantothenate and CoA biosynthesis EC:4.1.1.30 | proton + n-[(r)-pantothenoyl]-l-cysteinate ⇌ co2 + pantetheine | cytosol | 4.1.1.30 | - | -
r0578: ATP:pantetheine 4'-phosphotransferase | atp c10h12n5o13p3 + pantetheine → proton + adp c10h12n5o10p2 + pantetheine 4'-phosphate | cytosol | - | Pank3 or Pank2 or Pank1 or Pank4 | -
PAN4PP: phosphatase (pan4p) | h2o + pantetheine 4'-phosphate → phosphate + pantetheine | cytosol | 3.1.3.- | - | -
PNTEH: Hydrolase Class ( RXN R02973) | h2o + pantetheine → (r)-pantothenate + cysteamine | cytosol | 3.5.1.92 | Vnn1 | -
PNTK: pantothenate kinase | atp c10h12n5o13p3 + (r)-pantothenate → proton + adp c10h12n5o10p2 + d-4'-phosphopantothenate | cytosol | 2.7.1.33 | Pank3 or Pank2 or Pank1 or Pank4 | -
PPNCL2: (R)-4-Phosphopantothenate:L-cysteine ligase EC:6.3.2.5 | l-cysteine + ctp c9h12n3o14p3 + d-4'-phosphopantothenate → proton + diphosphate + cmp c9h12n3o8p + n-((r)-4-phosphopantothenoyl)-l-cysteine | cytosol | 6.3.2.5 | Ppcs | -
PPCDC: phosphopantothenoylcysteine decarboxylase | proton + n-((r)-4-phosphopantothenoyl)-l-cysteine → co2 + pantetheine 4'-phosphate | cytosol | 4.1.1.36 | Ppcdc | -
PTPAT: Phosphopantetheine adenylyltransferase (EC 2.7.7.3) | atp c10h12n5o13p3 + proton + pantetheine 4'-phosphate → diphosphate + dephospho-coa | cytosol | - | Coasy | -
DPCOAK: dephospho-CoA kinase | atp c10h12n5o13p3 + dephospho-coa → proton + coenzyme a + adp c10h12n5o10p2 | cytosol | 2.7.1.24 | Coasy | -
PPNCL3: phosphopantothenate-cysteine ligase | atp c10h12n5o13p3 + l-cysteine + d-4'-phosphopantothenate → amp c10h12n5o7p + proton + diphosphate + n-((r)-4-phosphopantothenoyl)-l-cysteine | cytosol | 6.3.2, 6.3.2.5 | Ppcs | -
r0679: ATP:pantothenate 4-phosphotransferase | atp c10h12n5o13p3 + n-[(r)-pantothenoyl]-l-cysteinate → proton + adp c10h12n5o10p2 + n-((r)-4-phosphopantothenoyl)-l-cysteine | cytosol | 2.7.1.33 | Pank3 or Pank2 or Pank1 or Pank4 | -
r0680: ATP:pantothenate 4-phosphotransferase | atp c10h12n5o13p3 + n-[(r)-pantothenoyl]-l-cysteinate → proton + adp c10h12n5o10p2 + n-((r)-4-phosphopantothenoyl)-l-cysteine | mitochondrion | 2.7.1.33 | Pank3 or Pank2 or Pank1 or Pank4 | -
r0614: N-[(R)-4-Phosphopantothenoyl]-L-cysteine carboxy-lyase Pantothenate and CoA biosynthesis EC:4.1.1.36 | proton + n-((r)-4-phosphopantothenoyl)-l-cysteine ⇌ co2 + pantetheine 4'-phosphate | mitochondrion | 4.1.1.36 | Ppcdc | -
r0590: ATP:pantetheine-4-phosphate adenylyltransferase Pantothenate and CoA biosynthesis EC:2.7.7.3 | proton + atp c10h12n5o13p3 + pantetheine 4'-phosphate → diphosphate + dephospho-coa | mitochondrion | - | Coasy | -
r0033: ATP:dephospho-CoA 3-phosphotransferase Pantothenate and CoA biosynthesis EC:2.7.1.24 | atp c10h12n5o13p3 + dephospho-coa → coenzyme a + proton + adp c10h12n5o10p2 | mitochondrion | - | Coasy | -
LAPCOAl: Lysosomal Acid Phosphorylase (CoA) | h2o + coenzyme a → phosphate + dephospho coenzyme a | lysosome | - | Acp2 or Acp3 or Acp6 or Acp5 | -
r0579: ATP:pantothenate 4-phosphotransferase Pantothenate and CoA biosynthesis EC:2.7.1.33 | atp c10h12n5o13p3 + pantetheine → proton + adp c10h12n5o10p2 + pantetheine 4'-phosphate | mitochondrion | 2.7.1.33, 2.7.1.34 | Pank3 or Pank2 or Pank1 or Pank4 | -
r0368: phosphopantetheinyl transferase | coenzyme a + apoprotein → adenosine 3',5'-bismonophosphate + acyl carrier protein | cytosol | 2.7.8.7 | Aasdhppt | -
r0366: [Acyl-carrier-protein] 4-pantetheine-phosphohydrolase Pantothenate and CoA biosynthesis EC:3.1.4.14 | h2o + acyl carrier protein → apoprotein + pantetheine 4'-phosphate | cytosol | 3.1.4.14 | - | -